One subsystem of Path2Models BMID000000141573, a genome-scale metabolic model of Burkholderia mallei (strain ATCC 23344): 16 reactions and 21 genes.
The model assigns no subsystems; reactions are grouped by the KEGG pathway of their KEGG reaction, so a group may be only a fragment of its pathway. Arrows are two-way because the pipeline did not curate directions.

- ATP + L-aspartate(1-) <-> 4-phosphonato-L-aspartic acid(2-) + ADP in the intracellular. ATP:L-aspartate 4-phosphotransferase (EC 2.7.2.4), encoded by BMA1652.
- H(+) + 4-phosphonato-L-aspartic acid(2-) + NADPH <-> L-aspartate 4-semialdehyde + NADP(+) + phosphate in the intracellular. L-Aspartate-4-semialdehyde:NADP+ oxidoreductase (phosphorylating) (EC 1.2.1.11), encoded by BMAA1725.
- H(+) + NADH(2-) + L-aspartate 4-semialdehyde <-> L-homoserine zwitterion + NAD(+) in the intracellular. L-Homoserine:NAD+ oxidoreductase (EC 1.1.1.3), encoded by BMA1385.
- H(+) + L-aspartate 4-semialdehyde + NADPH <-> L-homoserine zwitterion + NADP(+) in the intracellular. L-homoserine:NADP+ oxidoreductase (EC 1.1.1.3), encoded by BMA1385.
- H(+) + NADPH + (S)-2,3-dihydrodipicolinate <-> (S)-2,3,4,5-tetrahydrodipicolinate(2-) + NADP(+) in the intracellular. 2,3,4,5-Tetrahydrodipicolinate:NADP+ oxidoreductase (EC 1.3.1.26), encoded by BMA2456.
- H(+) + NADH(2-) + (S)-2,3-dihydrodipicolinate <-> (S)-2,3,4,5-tetrahydrodipicolinate(2-) + NAD(+) in the intracellular. 2,3,4,5-Tetrahydrodipicolinate:NAD+ oxidoreductase (EC 1.3.1.26), encoded by BMA2456.
- H2O + (S)-2,3,4,5-tetrahydrodipicolinate(2-) + succinyl-CoA(5-) <-> CoA + L-2-succinylamino-6-oxoheptanedioate(3-) in the intracellular. Succinyl-CoA:2,3,4,5-tetrahydropyridine-2,6-dicarboxylate N-succinyltransferase (EC 2.3.1.117), encoded by BMA1566.
- L-2-succinylamino-6-oxoheptanedioate(3-) + L-glutamate <-> N-(3-carboxylatopropionyl)-LL-2,6-diaminopimelate(2-) + 2-oxoglutarate in the intracellular. N-Succinyl-L-2,6-diaminoheptanedioate:2-oxoglutarate amino-transferase (EC 2.6.1.17), encoded by BMA0591 or BMA1565 or BMA1967.
- 2-oxoglutarate + L-2-aminoadipate <-> 2-oxoadipate(2-) + L-glutamate in the intracellular. L-2-aminoadipate:2-oxoglutarate aminotransferase (EC 2.6.1.39), encoded by BMA1952.
- succinate(2-) + (2S,6S)-2,6-diaminopimelic acid dizwitterion <-> N-(3-carboxylatopropionyl)-LL-2,6-diaminopimelate(2-) + H2O in the intracellular. N-Succinyl-LL-2,6-diaminoheptanedioate amidohydrolase (EC 3.5.1.18), encoded by BMA1568.
- pyruvate + L-aspartate 4-semialdehyde <-> H(+) + H2O + (4S)-4-hydroxy-2,3,4,5-tetrahydro-(2S)-dipicolinate in the intracellular. L-aspartate-4-semialdehyde hydro-lyase [adding pyruvate and cyclizing; (2S,4S)-4-hydroxy-2,3,4,5-tetrahydrodipicolinate-forming] (EC 4.3.3.-, 4.3.3.7), encoded by BMA1678 or BMA1958 or BMAA1420.
- H(+) + UDP-N-acetylmuramoyl-L-alanyl-D-glutamyl-6-carboxy-L-lysyl-D-alanyl-D-alanine + ADP + phosphate <-> UDP-N-acetylmuramoyl-L-alanyl-D-gamma-glutamyl-meso-2,6-diaminoheptanedioate(4-) + ATP + D-alanyl-D-alanine in the intracellular. UDP-N-acetylmuramoyl-L-alanyl-D-glutamyl-meso-2,6-diaminoheptanedioate:D-alanyl-D-alanine ligase(ADP-forming) (EC 6.3.2.10, 6.3.2.15), encoded by BMA2555.
- H(+) + UDP-N-acetylmuramoyl-L-alanyl-D-gamma-glutamyl-meso-2,6-diaminoheptanedioate(4-) + ADP + phosphate <-> ATP + meso-2,6-diaminopimelic acid dizwitterion + UDP-N-acetylmuramoyl-L-alanyl-D-glutamate(4-) in the intracellular. UDP-N-acetylmuramoyl-L-alanyl-D-glutamate:(L)-meso-2,6-diaminoheptanedioate gamma-ligase (ADP-forming) (EC 6.3.2.13), encoded by BMA2556.
- (2S,6S)-2,6-diaminopimelic acid dizwitterion <-> meso-2,6-diaminopimelic acid dizwitterion in the intracellular. LL-2,6-Diaminoheptanedioate 2-epimerase (EC 5.1.1.7), encoded by BMA3260.
- H(+) + meso-2,6-diaminopimelic acid dizwitterion <-> CO(2) + L-lysinium(1+) in the intracellular. meso-2,6-diaminoheptanedioate carboxy-lyase (L-lysine-forming) (EC 4.1.1.20), encoded by BMA2756 or BMA3159 or BMAA1455.
- H2O + but-1-ene-1,2,4-tricarboxylate <-> (2R)-homocitrate in the intracellular. 2-Hydroxybutane-1,2,4-tricarboxylate hydro-lyase (EC 4.2.1.114, 4.2.1.36, 4.2.1.79), encoded by BMAA1755 or BMAA1868.

Subsystem: Lysine biosynthesis